Vancomycin resistance - Chlamydia trachomatis RC-J/953
KEGG pathway cthj01502
Organism: Chlamydia trachomatis RC-J/953 (Prokaryotes > Bacteria > Chlamydiota > Chlamydia)
Genes are placed on KEGG's reference pathway by orthology. The organism may not use every step.
Class: Human Diseases > Drug resistance: antimicrobial

## Genes
  CTRC953_04025: bifunctional D-alanyl-alanine synthetase A/UDP-N-acetylmuramate--L-alanine ligase [K01921; EC 6.3.2.4]
  CTRC953_03995: UDP-N-acetylmuramoyl-tripeptide--D-alanyl-D-alanine ligase [K01929; EC 6.3.2.10]
  mraY (CTRC953_04000): phospho-N-acetylmuramoyl-pentapeptide-transferase [K01000; EC 2.7.8.13]
  murG (CTRC953_04020): undecaprenyldiphospho-muramoylpentapeptide beta-N-acetylglucosaminyltransferase [K02563; EC 2.4.1.227]
